# Cardiolipin Biosynthesis CL(18:1(9Z)/20:3(11Z,14Z,17Z)/16:0/18:0) (SMP0654145)

Organism: Rattus norvegicus
Category: Metabolite Pathway / Metabolic
Propagated by homology from SMP0215356

## Description
Cardiolipin (CL) is an important component of the inner mitochondrial membrane where it constitutes about 20% of the total lipid composition. It is essential for the optimal function of numerous enzymes that are involved in mitochondrial energy metabolism (Wikipedia). Cardiolipin biosynthesis occurs mainly in the mitochondria, but there also exists an alternative synthesis route for CDP-diacylglycerol that takes place in the endoplasmic reticulum. This second route may supplement this pathway. All membrane-localized enzymes are coloured dark green in the image. First, dihydroxyacetone phosphate (or glycerone phosphate) from glycolysis is used by the cytosolic enzyme glycerol-3-phosphate dehydrogenase [NAD(+)] to synthesize sn-glycerol 3-phosphate. Second, the mitochondrial outer membrane enzyme glycerol-3-phosphate acyltransferase esterifies an acyl-group to the sn-1 position of sn-glycerol 3-phosphate to form 1-acyl-sn-glycerol 3-phosphate (lysophosphatidic acid or LPA). Third, the enzyme 1-acyl-sn-glycerol-3-phosphate acyltransferase converts LPA into phosphatidic acid (PA or 1,2-diacyl-sn-glycerol 3-phosphate) by esterifying an acyl-group to the sn-2 position of the glycerol backbone. PA is then transferred to the inner mitochondrial membrane to continue cardiolipin synthesis. Fourth, magnesium-dependent phosphatidate cytidylyltransferase catalyzes the conversion of PA into CDP-diacylglycerol. Fifth, CDP-diacylglycerol--glycerol-3-phosphate 3-phosphatidyltransferase synthesizes phosphatidylglycerophosphate (PGP). Sixth, phosphatidylglycerophosphatase and protein-tyrosine phosphatase dephosphorylates PGP to form phosphatidylglycerol (PG). Last, cardiolipin synthase catalyzes the synthesis of cardiolipin by transferring a phosphatidyl group from a second CDP-diacylglycerol to PG. It requires a divalent metal cation cofactor.

## References
PMID 15057822, PMID 22673903, PMID 15489334, PMID 15632090